Cofactor and Prosthetic Group Metabolism in an organism or community that the file does not name
Subsystem of SRR9205781.asm1 (Gibbons-Lab/2021_microbiome_course_data), a genome-scale metabolic model of an organism or community that the file does not name. It holds 20 reactions and 24 genes.
The model file names no subsystems; reactions are grouped by the subsystem or pathway that their identifiers have in BiGG, VMH, KEGG or MetaCyc, so a group may be only a fragment of its pathway.

1. Alkaline phosphatase (Dihydroneopterin)
   2-Amino-4-hydroxy-6-(erythro-1,2,3-trihydroxypropyl)dihydropteridine triphosphate + 3 H2O → Dihydroneopterin + 2 H+ + 3 Phosphate  (cytosol)
   Genes: k141_117_2

2. GTP cyclohydrolase II
   GTP + 3 H2O → 2 5 Diamino 6 hydroxy 4 5 phosphoribosylamino pyrimidine + Formate + 2 H+ + Diphosphate  (cytosol)
   Genes: k141_55_10

3. ATP:GTP 3'-diphosphotransferase, EC 2.7.6.5
   ATP + GTP → AMP + Guanosine 3'-diphosphate 5'-triphosphate + H+  (cytosol)
   Genes: k141_72_27
   Rhea 22088, 22089; KEGG R00429; MetaNetX MNXR100457

4. Lipoate-ATP adenylate transferase
   ATP + H+ + Lipoate → Lipoyl-AMP + Diphosphate  (cytosol)
   Genes: k141_23_28

5. Nicotinamide ribonucleotide phosphohydrolase
   H2O + NMN → Phosphate + N Ribosylnicotinamide  (cytosol)
   Genes: k141_120_13

6. Purine-nucleoside phosphorylase
   Phosphate + N Ribosylnicotinamide ⇌ Nicotinamide + Alpha-D-Ribose 1-phosphate + H+  (cytosol)
   Genes: k141_98_169

7. Nucleotide phosphatase
   Nicotinate D-ribonucleoside + Phosphate ⇌ Nicotinate + Alpha-D-Ribose 1-phosphate + H+  (cytosol)
   Genes: k141_98_169

8. Pantothenate synthase
   Beta-Alanine + ATP + (R)-Pantoate → AMP + (R)-Pantothenate + Diphosphate + H+  (cytosol)
   Genes: k141_41_33

9. Phosphopantothenate-cysteine ligase
   D-4'-Phosphopantothenate + CTP + L-Cysteine → N-((R)-4-Phosphopantothenoyl)-L-cysteine + CMP + Diphosphate + H+  (cytosol)
   Genes: k141_59_149

10. Pyridoxal kinase
   ATP + Pyridoxal → ADP + Pyridoxal 5'-phosphate + H+  (cytosol)
   Genes: k141_19_61

11. Riboflavin kinase
   ATP + Riboflavin C17H20N4O6 → ADP + FMN C17H19N4O9P + H+  (cytosol)
   Genes: k141_126_28

12. FMN adenylyltransferase
   ATP + FMN C17H19N4O9P + H+ → Flavin adenine dinucleotide oxidized + Diphosphate  (cytosol)
   Genes: k141_126_28

13. Riboflavin synthase
   4-(1-D-Ribitylamino)-5-aminouracil + 3,4-dihydroxy-2-butanone 4-phosphate → 6,7-Dimethyl-8-(1-D-ribityl)lumazine + 2 H2O + Phosphate  (cytosol)
   Genes: k141_51_23

14. Staphyloferrin A Mediated Iron Acquisition
   Fe2+ + Staphyloferrin A ⇌ Iron bound extracellular staphyloferrin A  (extracellular space)
   Genes: k141_95_7

15. Staphyloferrin B Mediated Iron Acquisition
   Fe2+ + Staphyloferrin B ⇌ Iron bound extracellular staphyloferrin B  (extracellular space)
   Genes: k141_95_7

16. Superoxide dismutase
   2 Superoxide anion + 2 H+ → Hydrogen peroxide + O2  (cytosol)
   Genes: k141_106_155

17. Hydrogen peroxide reductase (thioredoxin), EC 1.11.1.15, 1.11.1.16
   Hydrogen peroxide + Reduced thioredoxin → 2 H2O + Oxidized thioredoxin  (cytosol)
   Genes: k141_11_28 or k141_22_129 or k141_32_14 or k141_84_37 or k141_86_53 or (k141_108_60 and k141_22_129) or (k141_108_60 and k141_84_37) or (k141_32_14 and k141_84_37) or (k141_32_14 and k141_86_53) or (k141_22_129 and k141_86_52 and k141_86_53) or (k141_32_14 and k141_84_37 and k141_86_53)
   MetaNetX MNXR104815

18. Glycine-cleavage complex
   GcvH N6-(lipoyl)lysine + Glycine + H+ → CO2 + S-Aminomethyldihydrolipoylprotein (gcvH)  (cytosol)
   Genes: k141_126_4 and k141_17_51

19. Glycine cleavage complex
   S-Aminomethyldihydrolipoylprotein (gcvH) + 5,6,7,8-Tetrahydrofolate → Dihydrolipolprotein (gcvH) + 5,10-Methylenetetrahydrofolate + Ammonium  (cytosol)
   Genes: k141_126_4 and k141_3_6

20. Glycine-cleavage complex
   Dihydrolipolprotein (gcvH) + Nicotinamide adenine dinucleotide ⇌ GcvH N6-(lipoyl)lysine + H+ + Nicotinamide adenine dinucleotide - reduced  (cytosol)
   Genes: k141_126_4 and k141_80_72